Bacteroides thetaiotaomicron 7330 (maitevs/proyecto_redes): Citric Acid Cycle
Organism: Bacteroides thetaiotaomicron
11 reactions and 10 genes.
The model file names no subsystems; reactions are grouped by the subsystem or pathway that their identifiers have in BiGG, VMH, KEGG or MetaCyc, so a group may be only a fragment of its pathway.

1. Aconitase (half-reaction A, Citrate hydro-lyase), EC 4.2.1.3
   Citrate <-> Cis-aconitate(3-) + H2O  (cytosol)
   Genes: unknown gene and Bacteroides_thetaiotaomicron_7330___RAST_CDS_991

2. Aconitase (half-reaction B, Isocitrate hydro-lyase), EC 4.2.1.3
   Cis-aconitate(3-) + H2O <-> Isocitrate  (cytosol)
   Genes: Bacteroides_thetaiotaomicron_7330___RAST_CDS_991 and unknown gene

3. Isocitrate dehydrogenase (NADP), EC 1.1.1.42
   Isocitrate + NADP+ <-> 2-Oxoglutarate + CO2 + NADPH  (cytosol)

4. Oxaloacetate synthase, reversible
   Citrate + CoA + H+ <-> Acetyl-CoA + H2O + Oxaloacetate  (cytosol)
   Genes: Bacteroides_thetaiotaomicron_7330___RAST_CDS_993

5. Malate Dehydrogenase, EC 1.1.1.299, 1.1.1.37
   (S)-Malate + NAD+ <-> H+ + NADH + Oxaloacetate  (cytosol)
   Genes: Bacteroides_thetaiotaomicron_7330___RAST_CDS_4512 or Bacteroides_thetaiotaomicron_7330___RAST_CDS_509

6. Phosphoenolpyruvate carboxykinase
   ATP-energy + Oxaloacetate <-> ADP + CO2 + Phosphoenolpyruvate  (cytosol)
   Genes: Bacteroides_thetaiotaomicron_7330___RAST_CDS_294

7. Succinyl-CoA synthetase (ADP-forming), EC 6.2.1.5
   ATP-energy + CoA + Succinate <-> ADP + phosphate + Succinyl-CoA  (cytosol)
   Genes: Bacteroides_thetaiotaomicron_7330___RAST_CDS_2491 and Bacteroides_thetaiotaomicron_7330___RAST_CDS_2492

8. Fumarate reductase
   Fumarate + Menaquinol 8 -> Menaquinone 8 + Succinate  (cytosol)
   Genes: Bacteroides_thetaiotaomicron_7330___RAST_CDS_67 or (Bacteroides_thetaiotaomicron_7330___RAST_CDS_66 and Bacteroides_thetaiotaomicron_7330___RAST_CDS_67)

9. Succinate dehydrogenase, EC 1.3.5.1
   FAD + Succinate + H+ <-> FADH2 + Fumarate  (cytosol)
   Genes: Bacteroides_thetaiotaomicron_7330___RAST_CDS_66 and Bacteroides_thetaiotaomicron_7330___RAST_CDS_67 and unknown gene

10. Fumarate reductase, EC 1.3.99.1
   2-Demethylmenaquinol 8 + Fumarate -> 2-Demethylmenaquinone 8 + Succinate  (cytosol)
   Genes: Bacteroides_thetaiotaomicron_7330___RAST_CDS_67 or (Bacteroides_thetaiotaomicron_7330___RAST_CDS_67 and Bacteroides_thetaiotaomicron_7330___RAST_CDS_66)

11. Fumarase, EC 4.2.1.2
   Fumarate + H2O <-> (S)-Malate  (cytosol)
   Genes: Bacteroides_thetaiotaomicron_7330___RAST_CDS_799